Cardiolipin Biosynthesis CL(a-13:0/i-15:0/i-21:0/22:0) (SMP0508534)

Organism: Mus musculus
Category: Metabolite Pathway / Metabolic

Description:
Cardiolipin (CL) is an important component of the inner mitochondrial membrane where it constitutes about 20% of the total lipid composition. It is essential for the optimal function of numerous enzymes that are involved in mitochondrial energy metabolism (Wikipedia). Cardiolipin biosynthesis occurs mainly in the mitochondria, but there also exists an alternative synthesis route for CDP-diacylglycerol that takes place in the endoplasmic reticulum. This second route may supplement this pathway. All membrane-localized enzymes are coloured dark green in the image. First, dihydroxyacetone phosphate (or glycerone phosphate) from glycolysis is used by the cytosolic enzyme glycerol-3-phosphate dehydrogenase [NAD(+)] to synthesize sn-glycerol 3-phosphate. Second, the mitochondrial outer membrane enzyme glycerol-3-phosphate acyltransferase esterifies an acyl-group to the sn-1 position of sn-glycerol 3-phosphate to form 1-acyl-sn-glycerol 3-phosphate (lysophosphatidic acid or LPA). Third, the enzyme 1-acyl-sn-glycerol-3-phosphate acyltransferase converts LPA into phosphatidic acid (PA or 1,2-diacyl-sn-glycerol 3-phosphate) by esterifying an acyl-group to the sn-2 position of the glycerol backbone. PA is then transferred to the inner mitochondrial membrane to continue cardiolipin synthesis. Fourth, magnesium-dependent phosphatidate cytidylyltransferase catalyzes the conversion of PA into CDP-diacylglycerol. Fifth, CDP-diacylglycerol--glycerol-3-phosphate 3-phosphatidyltransferase synthesizes phosphatidylglycerophosphate (PGP). Sixth, phosphatidylglycerophosphatase and protein-tyrosine phosphatase dephosphorylates PGP to form phosphatidylglycerol (PG). Last, cardiolipin synthase catalyzes the synthesis of cardiolipin by transferring a phosphatidyl group from a second CDP-diacylglycerol to PG. It requires a divalent metal cation cofactor.

Proteins:
Glycerol-3-phosphate dehydrogenase [NAD(+)], cytoplasmic (Gpd1, P13707); 1-Acyl-sn-glycerol-3-phosphate acyltransferase epsilon (Agpat5, Q9D1E8); Phosphatidate cytidylyltransferase 2 (Cds2, Q99L43); CDP-diacylglycerol--glycerol-3-phosphate 3-phosphatidyltransferase, mitochondrial (Pgs1, Q8BHF7); Phosphatidylglycerophosphatase and protein-tyrosine phosphatase 1 (Ptpmt1, Q66GT5)

Metabolites:
Anteisotridecanoyl-CoA; CDP-DG(a-13:0/i-15:0); Cytidine monophosphate; Cytidine triphosphate; Dihydroxyacetone phosphate; Glycerol 3-phosphate; Isopentadecanoyl-CoA; LysoPA(a-13:0/0:0); NAD; NADH; PA(a-13:0/i-15:0); PG(16:0/16:0); PGP(a-13:0/i-15:0)

Reactions among these elements:
1. Dihydroxyacetone phosphate + NADH => Glycerol 3-phosphate + NAD; enzyme: Glycerol-3-phosphate dehydrogenase [NAD(+)], cytoplasmic (Gpd1)
2. Anteisotridecanoyl-CoA + Glycerol 3-phosphate => Coenzyme A + LysoPA(a-13:0/0:0); enzyme: Glycerol-3-phosphate acyltransferase
3. LysoPA(a-13:0/0:0) + Isopentadecanoyl-CoA => PA(a-13:0/i-15:0) + Coenzyme A; enzyme: 1-Acyl-sn-glycerol-3-phosphate acyltransferase epsilon
4. Cytidine triphosphate + PA(a-13:0/i-15:0) => Pyrophosphate + CDP-DG(a-13:0/i-15:0); enzyme: Phosphatidate cytidylyltransferase 2
5. CDP-DG(a-13:0/i-15:0) + Glycerol 3-phosphate => PGP(a-13:0/i-15:0) + Cytidine monophosphate; enzyme: CDP-diacylglycerol--glycerol-3-phosphate 3-phosphatidyltransferase, mitochondrial

References:
PMID 3027100, PMID 3755721, PMID 3015943, PMID 1721057, PMID 16682971, PMID 16141072